One subsystem of Paracoccus_seperateNitrification_completeMedia (Riemer1818/cattlelyst_models_2021), a genome-scale metabolic model of Paracoccus denitrificans: 3 reactions and 5 genes.
The model file names no subsystems; reactions are grouped by the subsystem or pathway that their identifiers have in BiGG, VMH, KEGG or MetaCyc, so a group may be only a fragment of its pathway.

1. 4-hydroxy-5-phenyltetrahydro-1,3-oxazin-2-one:NAD+ oxidoreductase, EC 1.1.1.1
   NAD + 4-Hydroxy-5-phenyltetrahydro-1,3-oxazin-2-one <=> NADH + H+ + 5-Phenyl-1,3-oxazinane-2,4-dione  (cytosol_0)
   Genes: fig|266.10.peg.3019 or fig|266.10.peg.2967 or fig|266.10.peg.5147 or fig|266.10.peg.3258 or fig|266.10.peg.158

2. alcophosphamide:NAD+ oxidoreductase, EC 1.1.1.1
   NADH + H+ + Aldophosphamide <=> NAD + Alcophosphamide  (cytosol_0)
   Genes: fig|266.10.peg.3258 or fig|266.10.peg.5147 or fig|266.10.peg.158 or fig|266.10.peg.3019 or fig|266.10.peg.2967

3. 2-phenyl-1,3-propanediol monocarbamate:NAD+ oxidoreductase, EC 1.1.1.1
   NAD + 2-Phenyl-1,3-propanediol monocarbamate <=> NADH + H+ + 3-Carbamoyl-2-phenylpropionaldehyde  (cytosol_0)
   Genes: fig|266.10.peg.3019 or fig|266.10.peg.2967 or fig|266.10.peg.5147 or fig|266.10.peg.3258 or fig|266.10.peg.158

Subsystem: Drug metabolism - cytochrome P450